beta-Lactam resistance - Rhodococcus sp. ZPP
KEGG pathway rhzp01501
Organism: Rhodococcus sp. ZPP (Prokaryotes > Bacteria > Actinomycetota > Rhodococcus)
The steps and any description are KEGG's general ones. This genome's genes are matched to them by orthology.
Only part of this genome's gene assignments is listed here.
Class: Human Diseases > Drug resistance: antimicrobial

Interactions and regulation (reference wiring, genes placed by orthology):
beta-Lactam antibiotics indirectly activates HYG77_12575 [oppC].

Genes:
HYG77_12575: ABC transporter permease [K15582]
